Escherichia sp. 1_1_43 (cgj-tang/MAMBO_MCMC_run): Tyrosine, Tryptophan, and Phenylalanine Metabolism
Organism: Escherichia sp.
10 reactions and 8 genes.
The model file names no subsystems; reactions are grouped by the subsystem or pathway that their identifiers have in BiGG, VMH, KEGG or MetaCyc, so a group may be only a fragment of its pathway.

- D-Erythrose 4-phosphate + H2O + Phosphoenolpyruvate => 2-Dehydro-3-deoxy-D-arabino-heptonate 7-phosphate + phosphate in the cytosol. 3-deoxy-D-arabino-heptulosonate 7-phosphate synthetase (EC 4.1.2.15), encoded by 0000000.0.peg.613.
- 2-Dehydro-3-deoxy-D-arabino-heptonate 7-phosphate => 3-Dehydroquinate + phosphate in the cytosol. 3-dehydroquinate synthase (EC 4.2.3.4), encoded by 0000000.0.peg.1432.
- 2-Oxoglutarate + L-phenylalanine <=> L-glutamate(1-) + keto-phenylpyruvate in the cytosol. phenylalanine transaminase (EC 2.6.1.58), encoded by 0000000.0.peg.329.
- 2-Oxoglutarate + L-tyrosine <=> 3-(4-hydroxyphenyl)pyruvate + L-glutamate(1-) in the cytosol. tyrosine transaminase (EC 2.6.1.5), encoded by 0000000.0.peg.329.
- NAD+ + Prephenate => 3-(4-hydroxyphenyl)pyruvate + CO2 + NADH in the cytosol. prephenate dehydrogenase (EC 1.3.1.12), encoded by 0000000.0.peg.612.
- NADP+ + Prephenate => 3-(4-hydroxyphenyl)pyruvate + CO2 + NADPH in the cytosol. PrephenateNADP+ oxidoreductase(decarboxylating) (EC 1.3.1.13), encoded by 0000000.0.peg.612.
- H+ + Prephenate => CO2 + H2O + keto-phenylpyruvate in the cytosol. prephenate dehydratase (EC 4.2.1.51), encoded by 0000000.0.peg.611.
- 3-Dehydroshikimate + H+ + NADPH <=> NADP+ + Shikimate in the cytosol. shikimate dehydrogenase (EC 1.1.1.25), encoded by 0000000.0.peg.1324.
- ATP + Shikimate => ADP + H+ + Shikimate 5-phosphate in the cytosol. shikimate kinase (EC 2.7.1.71), encoded by 0000000.0.peg.1433.
- H2O + L-tryptophan <=> Indole + Ammonium + pyruvate in the cytosol. Tryptophanase (L-tryptophan) (EC 4.1.99.1), encoded by 0000000.0.peg.1784.

Genes: 0000000.0.peg.613, 0000000.0.peg.1432, 0000000.0.peg.329, 0000000.0.peg.612, 0000000.0.peg.611, 0000000.0.peg.1324, 0000000.0.peg.1433, 0000000.0.peg.1784